E. coli iJR904 (bioasp/meneco-pp): Pyruvate metabolism
Organism: an organism or community that the file does not name
7 reactions.
The model file names no subsystems; reactions are grouped by the subsystem or pathway that their identifiers have in BiGG, VMH, KEGG or MetaCyc, so a group may be only a fragment of its pathway.

- Acetate + ATP C10H12N5O13P3 + Coenzyme A => Diphosphate + AMP C10H12N5O7P + Acetyl-CoA in the cytosol. Acetyl-CoA synthetase (EC 6.2.1.1), no gene assigned.
- Acetaldehyde + Coenzyme A + Nicotinamide adenine dinucleotide <=> H+ + Acetyl-CoA + Nicotinamide adenine dinucleotide - reduced in the cytosol. Acetaldehyde dehydrogenase (acetylating) (EC 1.2.1.10), no gene assigned.
- Acetyl-CoA + Phosphate <=> Acetyl phosphate + Coenzyme A in the cytosol. Phosphotransacetylase (EC 2.3.1.8), no gene assigned.
- Ethanol + Nicotinamide adenine dinucleotide <=> H+ + Acetaldehyde + Nicotinamide adenine dinucleotide - reduced in the cytosol. Alcohol dehydrogenase (ethanol) (EC 1.1.1.1, 1.1.1.71), no gene assigned.
- lac-D + Nicotinamide adenine dinucleotide <=> Pyruvate + H+ + Nicotinamide adenine dinucleotide - reduced in the cytosol. D-lactate dehydrogenase (EC 1.1.1.28), no gene assigned.
- Coenzyme A + Pyruvate => Formate + Acetyl-CoA in the cytosol. Pyruvate formate lyase (EC 2.3.1.54), no gene assigned.
- H+ + Oxaloacetate => Pyruvate + CO2 in the cytosol. Oxaloacetate decarboxylase (EC 1.1.1.38, 1.1.1.40, 4.1.1.3), no gene assigned.